2702.519 (emmamglass/bacterialvaginosis_interactions): Purine metabolism
Organism: Gardnerella vaginalis
61 reactions and 60 genes.
The model file names no subsystems; reactions are grouped by the subsystem or pathway that their identifiers have in BiGG, VMH, KEGG or MetaCyc, so a group may be only a fragment of its pathway.
The model names genes by KEGG entries, such as gvg:HMPREF0421_21332. These are probably homologs, not this organism's own genes.

- GDP + trdrd <-> dGDP + H2O + trdox in the cytosol. 2'-Deoxyguanosine 5'-diphosphate:oxidized-thioredoxin (EC 1.17.4.1), encoded by gvg:HMPREF0421_21332 or mev:Metev_0772 or jpo:G7058_09485 or gva:HMPREF0424_0176.
- Phosphoenolpyruvate + H+ + dGDP <-> dGTP + Pyruvate in the cytosol. dATP:pyruvate O2-phosphotransferase (EC 2.7.1.40), encoded by gvg:HMPREF0421_20976.
- Phosphoenolpyruvate + GDP + H+ <-> Pyruvate + GTP in the cytosol. GTP:pyruvate 2-O-phosphotransferase (EC 2.7.1.40), encoded by gvg:HMPREF0421_20976.
- Phosphoenolpyruvate + H+ + dADP <-> dATP + Pyruvate in the cytosol. dATP:pyruvate 2-O-phosphotransferase (EC 2.7.1.40), encoded by gvg:HMPREF0421_20976.
- H2O + dGTP <-> Deoxyguanosine + Triphosphate + H+ in the cytosol. dGTP triphosphohydrolase (EC 3.1.5.1), encoded by gvg:HMPREF0421_20910.
- H2O + dGTP -> PPi + 2 H+ + dGMP in the cytosol. 2'-Deoxyguanosine 5'-triphosphate diphosphohydrolase (EC 3.6.1.-, 3.6.1.19), encoded by gvh:HMPREF9231_1158 or hadh:FRZ61_49710 or cst:CLOST_0588.
- dGMP + ATP + H+ <-> ADP + dGDP in the cytosol. Dgmp Phosphotransferase (EC 2.7.4.12, 2.7.4.8), encoded by gvg:HMPREF0421_20760.
- H2O + dGMP -> Phosphate + Deoxyguanosine in the cytosol. 2'-Deoxyguanosine 5'-monophosphate phosphohydrolase (EC 3.1.3.5), encoded by bih:BIP78_1623.
- ADP + trdrd <-> dADP + H2O + trdox in the cytosol. 2'-Deoxyadenosine 5'-diphosphate:oxidized-thioredoxin (EC 1.17.4.1), encoded by gvg:HMPREF0421_21332 or mev:Metev_0772 or jpo:G7058_09485 or gva:HMPREF0424_0176.
- ATP + H+ + dAMP <-> ADP + dADP in the cytosol. Atp:Damp Phosphotransferase (EC 2.7.4.11, 2.7.4.3), encoded by gvg:HMPREF0421_21262.
- APS + PPi -> Sulfate + ATP in the cytosol. Sulfate Adenylyltransferase (EC 2.7.7.4), encoded by gak:X907_0578 or azt:TSH58p_03810 or rpd:RPD_1153 or pmob:HG718_01310 or rpe:RPE_1761 or abq:ABAZ39_06030.
- ATP + APS <-> 3-phosphoadenylylsulfate + ADP + H+ in the cytosol. Adenylylsulfate Kinase (EC 2.7.1.25), encoded by gak:X907_0578 or azt:TSH58p_03810 or rpd:RPD_1153 or pmob:HG718_01310 or rpe:RPE_1761 or abq:ABAZ39_06030.
- H2O + L-Glutamine + PRPP -> 5-Phosphoribosylamine + PPi + L-Glutamate + H+ in the cytosol. Glutamine Ribosylpyrophosphate 5-Phosphate Amidotransferase (EC 2.4.2.14), encoded by gvg:HMPREF0421_20875.
- ATP + Glycine + 5-Phosphoribosylamine -> ADP + Phosphate + H+ + GAR in the cytosol. Phosphoribosylglycinamide Synthetase (EC 6.3.4.13), encoded by gvg:HMPREF0421_20877.
- 10-Formyltetrahydrofolate + GAR <-> H+ + Tetrahydrofolate + N-Formyl-GAR in the cytosol. Phosphoribosylglycinamide Formyltransferase (EC 2.1.2.2), encoded by gvg:HMPREF0421_20872.
- AICAR + 10-Formyltetrahydrofolate <-> FAICAR + Tetrahydrofolate in the cytosol. 10-Formyltetrahydrofolate:5'-phosphoribosyl-5-amino-4- (EC 2.1.2.3), encoded by gvh:HMPREF9231_0718.
- FAICAR -> H2O + IMP in the cytosol. IMP 1,2-hydrolase (decyclizing) (EC 2.1.2.3, 3.5.4.10), encoded by gvh:HMPREF9231_0718.
- H2O + NAD + IMP <-> NADH + H+ + XMP in the cytosol. IMP dehydrogenase (EC 1.1.1.205), encoded by gvh:HMPREF9231_0768 or gvg:HMPREF0421_20943.
- ATP + NH3 + XMP -> PPi + AMP + 3 H+ + GMP in the cytosol. Gmp Synthetase (EC 6.3.4.1, 6.3.5.2), encoded by gvh:HMPREF9231_0973.
- ATP + H+ + GMP <-> ADP + GDP in the cytosol. Guanylate Kinase (EC 2.7.4.8), encoded by gvg:HMPREF0421_20760.
- H2O + GMP <-> Phosphate + Guanosine in the cytosol. 5'-AMP nucleotidase (EC 3.1.3.5), encoded by bih:BIP78_1623.
- Guanosine + H2O <-> Guanine + beta-D-Ribofuranose in the cytosol. Guanosine ribohydrolase (EC 3.2.2.1), encoded by gva:HMPREF0424_1044 or gvh:HMPREF9231_1032 or bbv:HMPREF9228_1466 or gva:HMPREF0424_0577 or gvg:HMPREF0421_21146.
- Guanine + PRPP -> GMP + PPi + H+ in the cytosol. Diphosphate 5-Phospho-Alpha-D-Ribosyltransferase (EC 2.4.2.22, 2.4.2.7, 2.4.2.8), encoded by gvh:HMPREF9231_0433 or gvg:HMPREF0421_20441 or gvg:HMPREF0421_20854 or psl:Psta_3613 or syf:Synpcc7942_2454.
- Inosine + H2O <-> HYXN + beta-D-Ribofuranose in the cytosol. Inosinase (EC 3.2.2.1, 3.2.2.2), encoded by gva:HMPREF0424_1044 or gvh:HMPREF9231_1032 or bbv:HMPREF9228_1466 or gva:HMPREF0424_0577 or gvg:HMPREF0421_21146.
- PRPP + HYXN -> PPi + H+ + IMP in the cytosol. Hypoxanthine Phosphoribosyltransferase (EC 2.4.2.8), encoded by gvg:HMPREF0421_20441.
- H2O + IMP <-> Phosphate + Inosine in the cytosol. 5'-AMP nucleotidase (EC 3.1.3.5, 3.1.3.99), encoded by bih:BIP78_1623.
- GTP + L-Aspartate + IMP -> Phosphate + GDP + 2 H+ + Adenylosuccinate in the cytosol. ADENYLOSUCCINATE-SYNTHASE-RXN (EC 6.3.4.4), encoded by gvh:HMPREF9231_1337.
- Adenylosuccinate <-> AMP + Fumarate in the cytosol. 6-N-(1,2-dicarboxyethyl)AMP AMP-lyase (EC 4.3.2.2), encoded by gvh:HMPREF9231_0908.
- SAICAR <-> Fumarate + AICAR in the cytosol. 6-N-(1,2-Dicarboxyethyl)Amp Amp-Lyase (EC 4.3.2.2), encoded by gvh:HMPREF9231_0908.
- Adenosine + H2O <-> Adenine + beta-D-Ribofuranose in the cytosol. N-Ribosyladenine Ribohydrolase (EC 3.2.2.1, 3.2.2.7), encoded by gva:HMPREF0424_1044 or gvh:HMPREF9231_1032 or bbv:HMPREF9228_1466 or gva:HMPREF0424_0577 or gvg:HMPREF0421_21146.
- H2O + AMP <-> alpha-D-Ribose 5-phosphate + Adenine in the cytosol. Amp Phosphoribohydrolase (EC 3.2.2.4), encoded by prag:EKN56_03970.
- PRPP + Adenine -> PPi + AMP + H+ in the cytosol. ADENPRIBOSYLTRAN-RXN (EC 2.4.2.7, 2.4.2.8), encoded by gvg:HMPREF0421_20441 or gvg:HMPREF0421_20854 or psl:Psta_3613 or syf:Synpcc7942_2454.
- H2O + ATP + L-Glutamine + XMP -> PPi + AMP + L-Glutamate + 3 H+ + GMP in the cytosol. GMP synthase (EC 6.3.5.2), encoded by gvh:HMPREF9231_0973.
- H2O + XMP -> Phosphate + Xanthosine in the cytosol. Xanthosine 5'-Phosphate Phosphohydrolase (EC 3.1.3.5), encoded by bih:BIP78_1623.
- Xanthosine + H2O <-> D-Ribose + XAN in the cytosol. RXN0-363 (EC 3.2.2.1, 3.2.2.8), encoded by gva:HMPREF0424_1044 or gvh:HMPREF9231_1032 or bbv:HMPREF9228_1466 or gva:HMPREF0424_0577 or gvg:HMPREF0421_21146.
- PRPP + XAN -> PPi + H+ + XMP in the cytosol. Xmp:Pyrophosphate Phosphoribosyltransferase (EC 2.4.2.22, 2.4.2.8), encoded by gvh:HMPREF9231_0433 or gvg:HMPREF0421_20441.
- H2O + ATP + L-Glutamine + N-Formyl-GAR -> 5'-Phosphoribosylformylglycinamidine + ADP + Phosphate + L-Glutamate + H+ in the cytosol. Phosphoribosylformylglycinamidine Synthase (EC 6.3.5.3), encoded by gvh:HMPREF9231_0694.
- ATP + 5'-Phosphoribosylformylglycinamidine <-> AIR + ADP + Phosphate + H+ in the cytosol. Phosphoribosylformylglycinamidine Cyclo-Ligase (EC 6.3.3.1), encoded by ruk:A4V00_16220 or clt:CM240_2724 or gva:HMPREF0424_1033 or erm:EYR00_11420.
- ATP + H2CO3 + AIR -> 5-phosphoribosyl-5-carboxyaminoimidazole + ADP + Phosphate + 2 H+ in the cytosol. 5-Amino-1-(5-Phospho-D-Ribosyl)Imidazole:Carbon-Dioxide Ligase (Adp-Forming) (EC 6.3.4.18), encoded by gvg:HMPREF0421_20882.
- ATP + GTP <-> Guanosine 5'-triphosphate,3'-diphosphate + AMP + 2 H+ in the cytosol. Gtp Diphosphokinase (EC 2.7.6.5), encoded by gvh:HMPREF9231_0928 or gvh:HMPREF9231_0300 or gvg:HMPREF0421_21112.
- H2O + Guanosine 5'-triphosphate,3'-diphosphate -> Phosphate + H+ + Guanosine 3',5'-bis(diphosphate) in the cytosol. Guanosine-5'-Triphosphate,3'-Diphosphate Pyrophosphatase (EC 3.6.1.11, 3.6.1.40), encoded by gvg:HMPREF0421_20721.
- Guanosine 3',5'-bis(diphosphate) + H2O -> PPi + GDP in the cytosol. Guanosine-3',5'-bis(diphosphate) 3'-pyrophosphohydrolase (EC 3.1.7.2), encoded by gvh:HMPREF9231_0928.
- H2O + ATP -> ADP + Phosphate + H+ in the cytosol. 3.6.4.9-RXN (EC 3.6.1.15, 3.6.1.3, 3.6.1.5), encoded by sta:STHERM_c14920 or cki:Calkr_2296 or cmq:B840_02390.
- dITP + H2O -> dIMP + PPi + 2 H+ in the cytosol. 2'-Deoxyinosine-5'-triphosphate pyrophosphohydrolase (EC 3.6.1.-, 3.6.1.19), encoded by gvh:HMPREF9231_1158 or hadh:FRZ61_49710 or cst:CLOST_0588.
- H2O + GTP -> PPi + 2 H+ + GMP in the cytosol. GTP diphosphohydrolase (diphosphate-forming) (EC 3.6.1.19, 3.6.1.8), encoded by gvh:HMPREF9231_1158 or hadh:FRZ61_49710 or cst:CLOST_0588.
- ITP + H2O -> IMP + PPi + 2 H+ in the cytosol. Inosine 5'-triphosphate pyrophosphohydrolase (EC 3.6.1.-, 3.6.1.19, 3.6.1.8), encoded by gvh:HMPREF9231_1158 or hadh:FRZ61_49710 or cst:CLOST_0588.
- ADPribose + H2O -> AMP + 2 H+ + ribose-5-phosphate in the cytosol. Adp-Ribose Pyrophosphatase (EC 3.6.1.-, 3.6.1.13, 3.6.1.21), encoded by blk:BLNIAS_00109.
- ATP + APS -> AppppA + Sulfate + H+ in the cytosol. APS:ATP adenylyltransferase (EC 2.7.7.53), encoded by sta:STHERM_c10710.
- H2O + AppppA <-> ATP + AMP + H+ in the cytosol. P1,P4-Bis(5'-Adenosyl)-Tetraphosphate Adenylohydrolase (EC 3.6.1.17, 3.6.1.61), encoded by pas:Pars_2202.
- ATP + ADP -> Phosphate + H+ + AppppA in the cytosol. ADP:ATP adenylyltransferase (EC 2.7.7.53), encoded by sta:STHERM_c10710.
- ATP -> cAMP + PPi + H+ in the cytosol. Adenylate Cyclase, Nucleus (EC 4.6.1.1), encoded by lfs:HFV01_24045 or arp:NIES39_A07050 or ter:Tery_3412 or aba:Acid345_2395.
- GTP -> cGMP + PPi + H+ in the cytosol. Guanylate Cyclase, Nucleus (EC 4.6.1.1, 4.6.1.2), encoded by lfs:HFV01_24045 or arp:NIES39_A07050 or ter:Tery_3412 or aba:Acid345_2395.
- 5-Amino-4-imidazolecarboxyamide + PRPP -> AICAR + PPi + H+ in the cytosol. 1-(5'-Phosphoribosyl)-5-Amino-4-Imidazolecarboxamide:Pyrophosphate Phosphoribosyltransferase (EC 2.4.2.7), encoded by gvg:HMPREF0421_20854 or psl:Psta_3613 or syf:Synpcc7942_2454.
- 5'-Phosphoribosyl-4-carboxy-5-aminoimidazole + ATP + L-Aspartate -> ADP + Phosphate + 2 H+ + SAICAR in the cytosol. Phosphoribosylaminoimidazole-Succinocarboxamide Synthetase (EC 6.3.2.6), encoded by gvh:HMPREF9231_0695.
- 5'-Phosphoribosyl-4-carboxy-5-aminoimidazole -> H+ + 5-phosphoribosyl-5-carboxyaminoimidazole in the cytosol. 5-carboxyamino-1-(5-phospho-D-ribosyl)imidazole carboxymutase (EC 5.4.99.18), encoded by gvg:HMPREF0421_20883.
- H2O + AMP -> Phosphate + Adenosine in the cytosol. 5'-Nucleotidase (EC 3.1.3.5), encoded by bih:BIP78_1623.
- dAMP + H2O -> Deoxyadenosine + Phosphate in the cytosol. 2'-Deoxyadenosine 5'-monophosphate phosphohydrolase (EC 3.1.3.5), encoded by bih:BIP78_1623.
- XppppX + H2O -> H+ + XMP + XTP in the cytosol. P1,P4-Bis(5'-nucleosyl)-tetraphosphate nucleotidohydrolase (EC 3.6.1.17), encoded by pas:Pars_2202.
- XTP + H2O -> PPi + 2 H+ + XMP in the cytosol. XTP pyrophosphohydrolase (EC 3.6.1.-, 3.6.1.19, 3.6.1.66), encoded by gvh:HMPREF9231_1158 or hadh:FRZ61_49710 or cst:CLOST_0588.
- GppppG + H2O -> GTP + H+ + GMP in the cytosol. Bis(5'-Nucleosyl)-Tetraphosphatase (Asymmetrical) (EC 3.6.1.17), encoded by pas:Pars_2202.
- ATP + AMP + H+ <-> 2 ADP in the cytosol. Adenylokinase (EC 2.7.4.3), encoded by gvg:HMPREF0421_21262.

Genes: gvh:HMPREF9231_0433, gvg:HMPREF0421_20441, gvg:HMPREF0421_20854, psl:Psta_3613, syf:Synpcc7942_2454, gvg:HMPREF0421_21332, mev:Metev_0772, jpo:G7058_09485, gva:HMPREF0424_0176, gva:HMPREF0424_1044, gvh:HMPREF9231_1032, bbv:HMPREF9228_1466, gva:HMPREF0424_0577, gvg:HMPREF0421_21146, gak:X907_0578, azt:TSH58p_03810, rpd:RPD_1153, pmob:HG718_01310, rpe:RPE_1761, abq:ABAZ39_06030, gvg:HMPREF0421_20872, gvg:HMPREF0421_20875, gvh:HMPREF9231_0694, gvh:HMPREF9231_0928, gvh:HMPREF9231_0300, gvg:HMPREF0421_21112, gvg:HMPREF0421_20976, ruk:A4V00_16220, clt:CM240_2724, gva:HMPREF0424_1033, erm:EYR00_11420, sta:STHERM_c14920, cki:Calkr_2296, cmq:B840_02390, gvg:HMPREF0421_20910, gvg:HMPREF0421_20760, gvh:HMPREF9231_1158, hadh:FRZ61_49710, cst:CLOST_0588, gvg:HMPREF0421_20721, prag:EKN56_03970, gvg:HMPREF0421_20877, blk:BLNIAS_00109, gvh:HMPREF9231_0973, sta:STHERM_c10710, lfs:HFV01_24045, arp:NIES39_A07050, ter:Tery_3412, aba:Acid345_2395, gvh:HMPREF9231_0718, gvg:HMPREF0421_20882, gvh:HMPREF9231_0908, gvh:HMPREF9231_0768, gvg:HMPREF0421_20943, gvh:HMPREF9231_0695, gvg:HMPREF0421_20883, bih:BIP78_1623, pas:Pars_2202, gvh:HMPREF9231_1337, gvg:HMPREF0421_21262